A KEGG organism pathway
Organism: Microbacterium sp. RG1 (Prokaryotes > Bacteria > Actinomycetota > Microbacterium)
Derived from the reference map by orthology, which does not show that the pathway is active here.
Only part of this genome's gene assignments is listed here.

Reactions
- D-Glucose 1-phosphate => dTDP-glucose. dTTP + D-Glucose 1-phosphate <=> Diphosphate + dTDP-glucose (R02328, EC 2.7.7.24). Catalysed by glucose-1-phosphate thymidylyltransferase: rfbA (EHF32_00815).
- dTDP-glucose => dTDP-4-oxo-6-deoxy-D-glucose. dTDP-glucose <=> dTDP-4-oxo-6-deoxy-D-glucose + H2O (R06513, EC 4.2.1.46). Catalysed by dTDP-glucose 4,6-dehydratase: rfbB (EHF32_00810).

The pathway described above: Acarbose and validamycin biosynthesis - Microbacterium sp. RG1
KEGG pathway mice00525
Class: Metabolism > Biosynthesis of other secondary metabolites
